Alanine and aspartate metabolism in Bacillus cereus Rock4 18
Subsystem of AGORA2 Bacillus cereus Rock4 18, a genome-scale metabolic model of Bacillus cereus Rock4 18, version 2.01. It holds 16 reactions and 36 genes.

- L-alanine + H2O + NAD+ -> H+ + NADH + Ammonium + Pyruvate in the cytosol. L-alanine dehydrogenase (EC 1.4.1.1), encoded by 526988.3.816.peg or 526988.3.5033.peg.
- 2-methyl-3-oxopropanoate + L-alanine <-> (S)-3-aminoisobutyric acid + Pyruvate in the cytosol. ala-L[c]:3-oxopropanoate aminotransferase (EC 2.6.1.18), encoded by WP_002060282.1 or WP_000648377.1.
- L-alanine <-> D-alanine in the cytosol. Alanine Racemase (EC 5.1.1.1), encoded by 526988.3.2251.peg or 526988.3.3797.peg or 526988.3.5966.peg.
- 2 D-alanine + ATP -> ADP + D-Alanyl-D-alanine + H+ + phosphate in the cytosol. D-alanine--D-alanine ligase (EC 6.3.2.4), no gene assigned.
- D-alanine + FAD + H2O -> FADH2 + Ammonium + Pyruvate in the cytosol. D-Amino acid dehydrogenase (EC 1.4.99.1), encoded by BCERE0024_RS12850.
- 4-hydroxy-2-oxoglutarate(2-) + D-aspartate <-> erythro-4-hydroxy-L-glutamate(1-) + Oxaloacetate in the cytosol. D-Aspartate:2-oxoglutarate aminotransferase, encoded by WP_000648377.1 or WP_002060282.1.
- 2-Oxoglutarate + L-aspartate <-> L-glutamate + Oxaloacetate in the cytosol. Aspartate Transaminase (EC 2.6.1.1), encoded by 526988.3.1995.peg or 526988.3.2226.peg or 526988.3.2889.peg or 526988.3.2917.peg or 526988.3.3184.peg or 526988.3.3247.peg or 526988.3.3443.peg or 526988.3.4144.peg or 526988.3.5294.peg.
- D-aspartate + H2O + O2 -> Hydrogen peroxide + Ammonium + Oxaloacetate in the cytosol. D-Aspartate Oxidase, encoded by WP_001215286.1.
- N-acetyl-L-aspartate(2-) + H2O -> Acetate + L-aspartate in the cytosol. N-Acetyl-L-Aspartate Amidohydrolase (EC 3.5.1.15), encoded by BCERE0024_RS09915.
- L-aspartate + ATP + L-citrulline -> AMP + N(omega)-(L-Arginino)succinate + H+ + Diphosphate in the cytosol. Argininosuccinate Synthase (EC 6.3.4.5), encoded by 526988.3.5025_23.peg.
- N(omega)-(L-Arginino)succinate <-> L-arginine + Fumarate in the cytosol. Argininosuccinate Lyase (EC 4.3.2.1), encoded by 526988.3.163_25.peg or 526988.3.3904_26.peg or 526988.3.5026_26.peg.
- L-aspartate + ATP + L-glutamine + H2O -> AMP + L-asparagine + L-glutamate + H+ + Diphosphate in the cytosol. Asparagine Synthase (Glutamine-Hydrolysing) (EC 6.3.5.4), encoded by 526988.3.1374_14.peg or 526988.3.1844_11.peg or 526988.3.2519_12.peg or 526988.3.4063_11.peg.
- L-asparagine + H2O -> L-aspartate + Ammonium in the cytosol. L-Asparagine Amidohydrolase / Cyanoamino Acid Metabolism / Nitrogen Metabolism Ec:3.5.1.1 Ec:3.5.1.38, encoded by 526988.3.2045_15.peg or 526988.3.3496_16.peg.
- L-aspartate + ATP + Ammonium -> AMP + L-asparagine + H+ + Diphosphate in the cytosol. asparagine synthetase (EC 6.3.1.1), encoded by 526988.3.2106.peg.
- L-aspartate + ATP + Ammonium -> ADP + L-asparagine + H+ + phosphate in the cytosol. L Aspartate ammonia ligase ADP forming, irreversible, encoded by WP_000287859.1 or WP_000084943.1.
- L-aspartate -> Fumarate + Ammonium in the cytosol. L-aspartase (EC 4.3.1.1), encoded by BCERE0024_RS02350 or WP_001058996.1 or WP_000562164.1 or BCERE0024_RS27715.